SRR9205708.asm1 (Gibbons-Lab/2021_microbiome_course_data): Fatty acid activation
Organism: an organism or community that the file does not name
7 reactions and 6 genes.
The model file names no subsystems; reactions are grouped by the subsystem or pathway that their identifiers have in BiGG, VMH, KEGG or MetaCyc, so a group may be only a fragment of its pathway.

1. Fatty acid  CoA ligase  hexadecanoate, EC 6.2.1.3
   ATP + CoA + Hexadecanoate (n-C16:0) → AMP + Palmitoyl-CoA (n-C16:0CoA) + Diphosphate  (cytosol)
   Genes: k141_131_11 or k141_156_39 or k141_162_69 or k141_47_15 or k141_69_30 or k141_99_106
   Rhea 30751, 30752; KEGG R01280; MetaNetX MNXR99153

2. Fatty acid  CoA ligase  hexadecenoate
   ATP + CoA + Hexadecenoate (n-C16:1) → AMP + Hexadecenoyl-CoA (n-C16:1CoA) + Diphosphate  (cytosol)
   Genes: k141_131_11 or k141_156_39 or k141_162_69 or k141_47_15 or k141_69_30 or k141_99_106
   MetaNetX MNXR99156

3. Fatty acid  CoA ligase  octadecanoate, EC 6.2.1.3
   ATP + CoA + Octadecanoate (n-C18:0) → AMP + Diphosphate + Stearoyl-CoA (n-C18:0CoA)  (cytosol)
   Genes: k141_131_11 or k141_156_39 or k141_162_69 or k141_69_30 or k141_99_106
   Rhea 33615, 33616; MetaNetX MNXR99164

4. Fatty acid  CoA ligase  octadecenoate
   ATP + CoA + Octadecenoate (n-C18:1) → AMP + Octadecenoyl-CoA (n-C18:1CoA) + Diphosphate  (cytosol)
   Genes: k141_131_11 or k141_156_39 or k141_162_69 or k141_47_15 or k141_69_30 or k141_99_106
   MetaNetX MNXR99168

5. Fatty-acid--CoA ligase
   ATP + CoA + Vaccenic acid → AMP + Diphosphate + Vaccenyl coenzyme A  (cytosol)
   Genes: k141_131_11 or k141_162_69 or k141_99_106
   MetaNetX MNXR99170

6. Linoleic acid:CoA ligase (AMP-forming), EC 6.2.1.3
   ATP + CoA + Linoleic acid (all cis C18:2) n-6 → AMP + Linoleic coenzyme A + Diphosphate  (cytosol)
   Genes: k141_131_11 or k141_156_39 or k141_162_69 or k141_69_30 or k141_99_106
   Rhea 33651, 33652; MetaNetX MNXR99175

7. Fatty-acid--CoA ligase (octanoate), EC 6.2.1.3
   ATP + CoA + Octanoate (n-C8:0) → AMP + Octanoyl-CoA (n-C8:0CoA) + Diphosphate  (cytosol)
   Genes: k141_131_11 or k141_156_39 or k141_162_69 or k141_69_30 or k141_99_106
   Rhea 33631, 33632; MetaNetX MNXR99205